Folate metabolism in Bacillus cereus m1293
Subsystem of AGORA2 Bacillus cereus m1293, a genome-scale metabolic model of Bacillus cereus m1293, version 2.01. It holds 29 reactions and 39 genes.

reaction | equation | compartment | EC | gene rule | PMID
ADCS: 4-amino-4-deoxychorismate synthase | chorismate + L-glutamine → 4-amino-4-deoxychorismate + L-glutamate | cytosol | 2.6.1.85 | 526973.3.1667_22.peg or 526973.3.1668_21.peg | -
ADCL: 4-aminobenzoate synthase | 4-amino-4-deoxychorismate → 4-Aminobenzoate + H+ + Pyruvate | cytosol | 4.1.3.38 | 526973.3.1669.peg | -
DHPS: dihydropteroate synthase | 2-Amino-4-hydroxy-6-hydroxymethyl-7,8-dihydropteridine + 4-Aminobenzoate → Dihydropteroate + H2O | cytosol | 2.5.1.15 | (BCERE0001_RS00325 or WP_025991707.1) or WP_000664604.1 | -
DHFS: dihydrofolate synthase | ATP + Dihydropteroate + L-glutamate → ADP + 7,8-Dihydrofolate + H+ + phosphate | cytosol | 6.3.2.12 | 526973.3.274_11_19.peg | -
DHFOR2: dihydrofolate reductase | 7,8-Dihydrofolate + NADP+ ⇌ Folate + NADPH | cytosol | 1.5.1.3 | BCERE0001_RS10415 or WP_000637198.1 or BCERE0001_RS03010 | -
DHFR: Dihydrofolate Reductase | 7,8-Dihydrofolate + H+ + NADPH ⇌ NADP+ + 5,6,7,8-Tetrahydrofolate | cytosol | 1.5.1.3 | 526973.3.1897_12.peg or 526973.3.3541_12.peg or 526973.3.4419_12.peg | -
5MTHFGLUNFT: 5-Formyltetrahydrofolate:L-glutamate N-formiminotransferase | 5-formyltetrahydrofolate(2-) + L-glutamate ⇌ H+ + N-Formyl-L-glutamate + 5,6,7,8-Tetrahydrofolate | cytosol | - | WP_000598790.1 or BCERE0001_RS18035 | -
FPGS_tm: TetrahydrofolateL-glutamate gamma-ligase (ADP-forming) | ATP + L-glutamate + 5,6,7,8-Tetrahydrofolate → ADP + H+ + phosphate + Tetrahydrofolyl-[Glu](2) | cytosol | 6.3.2.17 | 526973.3.274_11_19.peg | -
FTHFL: Formate-Tetrahydrofolate Ligase | ATP + Formate + 5,6,7,8-Tetrahydrofolate → 10-Formyltetrahydrofolate + ADP + phosphate | cytosol | 6.3.2.17 | BCERE0001_RS09475 or WP_033688419.1 | -
FPGS7: Folylpolyglutamate Synthetase (10Fthf) | 10-Formyltetrahydrofolate + ATP + 4 L-glutamate → 10-formyltetrahydrofolate-[Glu](5) + ADP + 3 H2O + H+ + phosphate | cytosol | 6.3.2.17 | BCERE0001_RS21095 and BCERE0001_RS21095 | -
MTHFC: Methenyltetrahydrofolate Cyclohydrolase | H2O + 5,10-Methenyltetrahydrofolate ⇌ 10-Formyltetrahydrofolate + H+ | cytosol | 3.5.4.9 | (BCERE0001_RS09475 or WP_033688419.1) or (BCERE0001_RS19725 and BCERE0001_RS19725) | -
GLUFORT: Glutamate formiminotransferase (EC 2.1.2.5) @ Glutamate formyltransferase | 5-Formiminotetrahydrofolate + L-glutamate ⇌ N-Formimidoyl-L-glutamate + H+ + 5,6,7,8-Tetrahydrofolate | cytosol | 2.1.2.5 | WP_000598790.1 or BCERE0001_RS18035 | -
GLYCL: Glycine Cleavage System | Glycine + NAD+ + 5,6,7,8-Tetrahydrofolate → CO2 + 5,10-Methylenetetrahydrofolate + NADH + Ammonium | cytosol | 2.1.2.10 | WP_000088580.1 or BCERE0001_RS01630 | -
METFR: methylenetetrahydrofolate reductase NADPH2 | 5-Methyltetrahydrofolate + NADP+ ⇌ 2 H+ + 5,10-Methylenetetrahydrofolate + NADPH | cytosol | 1.5.1.20 | BCERE0001_RS20085 | -
MTHFD: Methylenetetrahydrofolate Dehydrogenase (NADP) | 5,10-Methylenetetrahydrofolate + NADP+ ⇌ 5,10-Methenyltetrahydrofolate + NADPH | cytosol | 1.5.1.5 | BCERE0001_RS19725 and BCERE0001_RS19725 | -
FOMETR: aminomethyltransferase | 5-formyltetrahydrofolate(2-) + H+ ⇌ H2O + 5,10-Methenyltetrahydrofolate | cytosol | - | BCERE0001_RS01630 or WP_000088580.1 | -
THFHL: rxn03005 | N2-Formyl-N1-(5-phospho-D-ribosyl)glycinamide + 2 H+ + 5,6,7,8-Tetrahydrofolate ⇌ N1-(5-Phospho-D-ribosyl)glycinamide + H2O + 5,10-Methenyltetrahydrofolate | cytosol | - | BCERE0001_RS01630 or WP_000088580.1 | -
FOLD3: dihydropteroate synthase | 2-Amino-4-hydroxy-6-hydroxymethyl-7,8-dihydropteridine diphosphate + 4-Aminobenzoate → Dihydropteroate + Diphosphate | cytosol | 2.5.1.15 | 526973.3.1670.peg | -
AKP1: alkaline phosphatase (Dihydroneopterin) | 7,8-dihydroneopterin 3-triphosphate(4-) + 3 H2O → Dihydroneopterin + 2 H+ + 3 phosphate | cytosol | 3.1.3.1 | WP_000497801.1 or WP_000435019.1 or WP_000714927.1 or WP_000418914.1 or BCERE0001_RS20670 or WP_000454757.1 or BCERE0001_RS14015 or WP_000434856.1 | -
DHNPA: dihydroneopterin aldolase | Dihydroneopterin → 2-Amino-4-hydroxy-6-hydroxymethyl-7,8-dihydropteridine + glycolaldehyde | cytosol | 4.1.2.25 | 526973.3.1671_7.peg | -
HPPK: 2-amino-4-hydroxy-6-hydroxymethyldihydropteridine diphosphokinase | 2-Amino-4-hydroxy-6-hydroxymethyl-7,8-dihydropteridine + ATP → 2-Amino-4-hydroxy-6-hydroxymethyl-7,8-dihydropteridine diphosphate + AMP + H+ | cytosol | 2.7.6.3 | 526973.3.1672.peg | -
DAPMDH: Meso-diaminopimelate D-dehydrogenase | meso-2,6-Diaminoheptanedioate + H2O + NADP+ ⇌ H+ + L-2-Amino-6-oxopimelate + NADPH + Ammonium | cytosol | 1.4.1.16 | 526973.3.2755.peg | -
DNTPPA: Dihydroneopterin triphosphate pyrophosphatase | 7,8-dihydroneopterin 3-triphosphate(4-) + H2O → Dihydroneopterin monophosphate + H+ + Diphosphate | cytosol | 3.6.1.- | - | -
DNMPPA: Dihydroneopterin monophosphate dephosphorylase | Dihydroneopterin monophosphate + H2O → Dihydroneopterin + phosphate | cytosol | 3.6.1.- | - | -
FTHFCL: 5-Formethyltetrahydrofolate Cyclo-Ligase | 5-formyltetrahydrofolate(2-) + ATP → ADP + 5,10-Methenyltetrahydrofolate + phosphate | cytosol | 6.3.3.2 | WP_001206419.1 or BCERE0001_RS20135 | -
r0120: GTP 7, 8-8, 9-Dihydrolase | GTP + H2O → Formamidopyrimidine nucleoside triphosphate | cytosol | 3.5.4.16 | BCERE0001_RS07075 or (WP_000531394.1 or BCERE0001_RS14150) | -
r0775: Formamidopyrimidine Nucleoside Triphosphate 7, 8-8, 9-Dihydrolase | Formamidopyrimidine nucleoside triphosphate + H2O → 2,5-Diaminopyrimidine nucleoside triphosphate + Formate + H+ | cytosol | 3.5.4.16 | BCERE0001_RS07075 or (WP_000531394.1 or BCERE0001_RS14150) | -
r0777: GTP 7, 8-8, 9-Dihydrolase | 2,5-Diaminopyrimidine nucleoside triphosphate → 2,5-Diamino-6-(5-triphosphoryl-3,4-trihydroxy-2-oxopentyl)- amino-4-oxopyrimidine | cytosol | 3.5.4.16 | BCERE0001_RS07075 or (WP_000531394.1 or BCERE0001_RS14150) | -
r0708: 2-Amino-4-Hydroxy-6- (Erythro-1, 2, 3-Trihydroxypropyl) Dihydropteridine Triphosphate 7, 8-8, 9-Dihydrolase | 7,8-dihydroneopterin 3-triphosphate(4-) + H2O → 2,5-Diamino-6-(5-triphosphoryl-3,4-trihydroxy-2-oxopentyl)- amino-4-oxopyrimidine | cytosol | 3.5.4.16 | BCERE0001_RS07075 or (BCERE0001_RS14150 or WP_000531394.1) | -